# ABC transporters - Acinetobacter baumannii AB5075-UW
KEGG pathway aban02010
Organism: Acinetobacter baumannii AB5075-UW (Prokaryotes > Bacteria > other Gammaproteobacteria > Acinetobacter)
Derived from the reference map by orthology, which does not show that the pathway is active here.
Class: Environmental Information Processing > Membrane transport

Interactions and regulation (reference wiring, genes placed by orthology)
* Key: -> activation, -| inhibition, => induced expression, =| repressed expression, --- binding, -+- dissociation, ..> indirect effect, -/- lost interaction, ... state change.
* Sulfate/Thiosulfate is linked to the complex of cysA + cysW + cysT + cysP (relation type not given)
* Orthophosphate is linked to the complex of pstB + pstA + pstC + ABUW_1115 [pstS] (relation type not given)
* L-Lysine/L-Arginine/L-Ornithine is linked to the complex of hisJ + hisQ + hisM (relation type not given)
* L-Histidine is linked to the complex of hisQ + hisM (relation type not given)
* Taurine is linked to the complex of tauB + tauC + tauA (relation type not given)
* Alkanesulfonate is linked to the complex of ssuB/ABUW_2109 [ssuB] + ssuC/ABUW_1569 [ssuC]/ABUW_2110 [ssuC] + ssuA1 group (ssuA1, ssuA2, ABUW_1570 [ssuA], ABUW_2111 [ssuA]) (relation type not given)
* L-Glutamate/L-Aspartate is linked to the complex of gltL + gltJ + gltK + gltI (relation type not given)
* Fe3+ is linked to the complex of ABUW_2483 [afuB] + ABUW_2485 [afuA] (relation type not given)
* Molybdate is linked to the complex of modC + modB + modA/ABUW_3208 [modA] (relation type not given)
* Lipoprotein is linked to the complex of lolD + lolC (relation type not given)
* Lipopolysaccharide is linked to the complex of lptB + ABUW_3644 [lptG] + ABUW_3645 [lptF] (relation type not given)
* D-Methionine is linked to the complex of metN1/ABUW_1529 [metN] + metI2/ABUW_2341 [metI] + metQ1 group (metQ1, metQ2, ABUW_1530 [metQ], ABUW_2820 [metQ]) (relation type not given)
* Phospholipid is linked to the complex of mlaF + mlaE + mlaC + mlaD + mlaB (relation type not given)
* Zinc cation is linked to the complex of znuC + znuB + znuA (relation type not given)

Genes
* cysP (ABUW_1021): (GenBank) thiosulfate-binding protein [K02048]
* sbp (ABUW_0280): (GenBank) thiosulfate-binding protein [K23163]
* cysT (ABUW_1019): (GenBank) sulfate ABC transporter, permease protein CysT [K02046]
* cysW (ABUW_1018): (GenBank) sulfate ABC transporter, permease protein CysW [K02047]
* cysA (ABUW_1017): (GenBank) sulfate ABC transporter, ATP-binding protein CysA [K02045; EC 7.3.2.3]
* tauA (ABUW_2382): (GenBank) taurine ABC transporter, periplasmic binding protein [K15551]
* tauC (ABUW_2380): (GenBank) taurine transport system permease protein [K15552]
* tauB (ABUW_2381): (GenBank) taurine import ATP-binding protein [K10831; EC 7.6.2.7]
* ABUW_1570: aliphatic sulfonates family ABC transporter, periplasmic ligand-binding protein [K15553]
* ABUW_2111: ABC-type transporter, periplasmic component: TauT family [K15553]
* ssuA1 (ABUW_3853): (GenBank) aliphatic sulfonates-binding protein [K15553]
* ssuA2 (ABUW_3854): (GenBank) aliphatic sulfonates-binding protein [K15553]
* ABUW_1569: aliphatic sulfonates transport permease protein [K15554]
* ABUW_2110: ABC-type nitrate/sulfonate/bicarbonate transport system permease component [K15554]
* ssuC (ABUW_3856): (GenBank) aliphatic sulfonates transport permease protein SsuC [K15554]
* ABUW_2109: aliphatic sulfonates import ATP-binding protein SsuB [K15555; EC 7.6.2.14]
* ssuB (ABUW_3857): (GenBank) aliphatic sulfonates import ATP-binding protein SsuB [K15555; EC 7.6.2.14]
* modA (ABUW_2079): (GenBank) molybdate ABC transporter, periplasmic molybdate-binding protein [K02020]
* ABUW_3208: extracellular solute-binding protein, family 1 [K02020]
* modB (ABUW_2078): (GenBank) molybdate ABC transporter, permease protein [K02018]
* modC (ABUW_2077): (GenBank) molybdenum import ATP-binding protein ModC [K02017; EC 7.3.2.5]
* ABUW_2485: 2-aminoethylphosphonate ABC transport system, 1-aminoethylphosphonate-binding protein component [K02012]
* ABUW_2483: ABC transporter, permease [K02011]
* mlaC (ABUW_0386): (GenBank) toluene tolerance protein [K07323]
* mlaD (ABUW_0385): (GenBank) toluene tolerance efflux transporter [K02067]
* mlaE (ABUW_0384): (GenBank) toluene tolerance protein Ttg2B [K02066]
* mlaB (ABUW_0387): (GenBank) anti-sigma factor antagonist [K07122]
* mlaF (ABUW_0383): (GenBank) toluene tolerance efflux transporter [K02065]
* ABUW_1115: phosphate ABC transporter, substrate-binding protein [K02040]
* pstC (ABUW_1116): (GenBank) phosphate ABC transporter, permease protein (EsvD) [K02037]
* pstA (ABUW_1117): (GenBank) phosphate ABC transporter, permease protein [K02038]
* pstB (ABUW_1118): (GenBank) phosphate ABC transporter, ATP-binding protein [K02036; EC 7.3.2.1]
* hisJ (ABUW_1339): (GenBank) histidine-binding periplasmic protein [K10013]
* hisM (ABUW_1341): (GenBank) histidine transport system permease protein HisM [K10015]
* hisQ (ABUW_1340): (GenBank) histidine transport system permease protein HisQ [K10016]
* gltI (ABUW_2333): (GenBank) glutamate/aspartate ABC transporter, periplasmic glutamate/aspartate-binding protein [K10001]
* gltK (ABUW_2331): (GenBank) glutamate/aspartate transport system permease protein GltK [K10002]
* gltJ (ABUW_2332): (GenBank) glutamate/aspartate transport system permease protein GltJ [K10003]
* gltL (ABUW_2330): (GenBank) glutamate/aspartate transport ATP-binding protein GltL [K10004; EC 7.4.2.1]
* ABUW_1530: ABC transporter, methionine-binding protein [K02073]
* metQ1 (ABUW_2338): (GenBank) D-methionine transport protein [K02073]
* metQ2 (ABUW_2339): (GenBank) D-methionine transport protein [K02073]
* ABUW_2820: hypothetical protein [K02073]
* metI2 (ABUW_1528): (GenBank) ABC transport system permease protein [K02072]
* ABUW_2341: D-methionine transport system permease protein MetI [K02072]
* ABUW_1529: ABC transporter, ATP-binding protein [K02071]
* metN1 (ABUW_2340): (GenBank) D-and L-methionine transport protein [K02071]
* ABUW_2839: extracellular solute-binding protein, family 5 [K13893]
* ABUW_2838: peptide ABC transporter, permease protein [K13894]
* ABUW_2837: peptide ABC transporter, permease protein [K13895]
* ABUW_2836: glutathione import ATP-binding protein GsiA [K13896]
* znuA (ABUW_3740): (GenBank) high affinity Zn transport protein [K09815]
* znuB (ABUW_3743): (GenBank) high affinity Zn transport protein [K09816]
* znuC (ABUW_3742): (GenBank) zinc import ATP-binding protein ZnuC [K09817; EC 7.2.2.20]
* lolC (ABUW_0974): (GenBank) lipoprotein-releasing system transmembrane protein LolE [K09808]
* lolD (ABUW_0975): (GenBank) lipoprotein releasing system, ATP-binding protein [K09810; EC 7.6.2.-]
* ABUW_3645: permease [K07091]
* ABUW_3644: permease [K11720]
* lptB (ABUW_2645): (GenBank) ABC transporter, ATP-binding protein [K06861; EC 7.5.2.5]
* msbA (ABUW_2259): (GenBank) lipid A export permease/ATP-binding protein MsbA [K11085; EC 7.5.2.6]
* ABUW_2280: putative transport protein [K18893]
* ABUW_2643: protein secretion ABC efflux system, permease and ATP-binding protein [K12541]
* macB (ABUW_3363): (GenBank) macrolide export ATP-binding/permease protein MacB [K05685; EC 7.6.2.-]
